One subsystem of 1095685.4 (emmamglass/PATHGENN), a genome-scale metabolic model of Neisseria meningitidis M7124: 17 reactions and 17 genes.
The model file names no subsystems; reactions are grouped by the subsystem or pathway that their identifiers have in BiGG, VMH, KEGG or MetaCyc, so a group may be only a fragment of its pathway.
Identifiers like nmd:NMBG2136_0466 are KEGG genes, often of other species, which seem to stand in for this genome's matching genes.

- Chitobiose + H2O <=> 2 N-Acetyl-beta-D-glucosamine in the cytosol. chitobiose N-acetylglucosaminohydrolase (EC 3.2.1.52), encoded by nmd:NMBG2136_0466 or fls:GLV81_17580 or gdj:Gdia_1396 or pth:PTH_2281.
- UDP-MurNAc + NADP <=> UDP-N-acetylglucosamine enolpyruvate + NADPH + H+ in the cytosol. UDP-N-acetylmuramate:NADP+ oxidoreductase (EC 1.1.1.158, 1.3.1.98), encoded by nmm:NMBM01240149_1280.
- UDP-MurNAc + NAD <=> NADH + H+ + UDP-N-acetylglucosamine enolpyruvate in the cytosol. UDP-N-acetylmuramate:NADP+ oxidoreductase (EC 1.1.1.158, 1.3.1.98), encoded by nmm:NMBM01240149_1280.
- CDP-4-dehydro-3,6-dideoxy-D-glucose + H2O + NAD <=> CDP-4-dehydro-6-deoxy-D-glucose + NADH + H+ in the cytosol. CDP-4-dehydro-3,6-dideoxy-D-glucose:NAD+ 3-oxydoreductase (EC 1.17.1.1), encoded by chih:GWR21_17700 or nmd:NMBG2136_1258 or pspi:PS2015_1769.
- H2O + NADP + CDP-4-dehydro-3,6-dideoxy-D-glucose <=> NADPH + H+ + CDP-4-dehydro-6-deoxy-D-glucose in the cytosol. CDP-4-dehydro-3,6-dideoxy-D-glucose:NADP+ 3-oxydoreductase (EC 1.17.1.1), encoded by chih:GWR21_17700 or nmd:NMBG2136_1258 or pspi:PS2015_1769.
- D-Glucosamine phosphate <=> D-Glucosamine1-phosphate in the cytosol. Phosphoglucosamine Mutase (EC 5.4.2.10), encoded by nmc:NMC1608.
- Acetyl-CoA + D-Glucosamine1-phosphate => CoA + H+ + N-Acetyl-D-glucosamine1-phosphate in the cytosol. Glucosamine-1-Phosphate N-Acetyltransferase (EC 2.3.1.157), encoded by nmc:NMC0015.
- N-Acetyl-D-glucosamine1-phosphate + UTP <=> PPi + UDP-N-acetylglucosamine in the cytosol. Udp-N-Acetylglucosamine Diphosphorylase (EC 2.7.7.23), encoded by nmc:NMC0015.
- UDP-N-acetylglucosamine + Phosphoenolpyruvate => UDP-N-acetylglucosamine enolpyruvate + Phosphate in the cytosol. Phosphoenolpyruvate:Udp-N-Acetyl-D-Glucosamine 1-Carboxyvinyl-Transferase (EC 2.5.1.7), encoded by nma:NMA0258 or mpli:E1742_16830.
- UDP-N-acetylglucosamine => UDP-2-acetamido-2,6-dideoxy-beta-L-arabino-4-hexulose + H2O in the cytosol. Udp-N-Acetylglucosamine Hydro-Lyase (Inverting; Udp-2-Acetamido-2,6-Dideoxy-Beta-L-Arabino-Hexos-4-Ulose-Forming) (EC 4.2.1.115), encoded by halp:DOS48_05285.
- UDP-N-acetylglucosamine + H2O <=> N-Acetyl-D-mannosamine + UDP in the cytosol. UDP-N-acetyl-D-glucosamine 2-epimerase (EC 3.2.1.183, 5.1.3.14), encoded by fer:FNB15_03035.
- N-Acetyl-D-mannosamine + H2O + Phosphoenolpyruvate => Phosphate + 5-acetamido-3,5-dideoxy-D-glycero-beta-D-galacto-non-2-ulopyranosonate in the cytosol. phosphoenolpyruvate:N-acetyl-D-mannosamine C-(1-carboxyvinyl)transferase (phosphate-hydrolysing, 2-carboxy-2-oxoethyl-forming) (EC 2.5.1.56), encoded by nme:NMB0068.
- 5-acetamido-3,5-dideoxy-D-glycero-beta-D-galacto-non-2-ulopyranosonate + CTP => CMP-N-acetylneuraminate + PPi + H+ in the cytosol. CTP:N-acetylneuraminate cytidylyltransferase (EC 2.7.7.43), encoded by nme:NMB0069.
- ATP + N-Acetyl-D-mannosamine <=> ADP + H+ + N-Acetylmannosamine 6-phosphate in the cytosol. ATP:N-acyl-D-mannosamine 6-phosphotransferase (EC 2.7.1.60), encoded by fer:FNB15_03035.
- N-Acetylmannosamine 6-phosphate + H2O + Phosphoenolpyruvate => N-Acetylneuraminate 9-phosphate + Phosphate in the cytosol. Phosphoenolpyruvate:N-Acetyl-D-Mannosamine-6-Phosphate C-(1-Carboxyvinyl)Transferase (Phosphate-Hydrolysing, 2-Carboxy-2-Oxoethyl-Forming) (EC 2.5.1.56, 2.5.1.57), encoded by nme:NMB0068.
- UDP-L-Ara4FN + H+ + Undecaprenylphosphate <=> Undecaprenyl phosphate alpha-L-Ara4FN + UDP in the cytosol. Udp-4-Deoxy-4-Formamido-L-Arabinose:Undecaprenyl-Phosphate 4-Deoxy-4-Formamido-L-Arabinosyltransferase (EC 2.4.2.-, 2.7.8.30), encoded by dfe:Dfer_3414.
- NeuNGc + CTP => CMP-NeuNGc + PPi + H+ in the cytosol. Ctp:N-Glycoloylneuraminate Cytidylyltransferase (EC 2.7.7.43), encoded by nme:NMB0069.

Genes: nmd:NMBG2136_0466, fls:GLV81_17580, gdj:Gdia_1396, pth:PTH_2281, nmm:NMBM01240149_1280, nma:NMA0258, mpli:E1742_16830, nme:NMB0068, chih:GWR21_17700, nmd:NMBG2136_1258, pspi:PS2015_1769, nmc:NMC1608, halp:DOS48_05285, fer:FNB15_03035, dfe:Dfer_3414, nme:NMB0069, nmc:NMC0015

Subsystem: Amino sugar and nucleotide sugar metabolism